iCre1355_hetero (pramotec/GSMN_chlamy): Biomass (part 2 of 2)
Organism: Chlamydomonas reinhardtii
3 reactions.

reaction | equation | compartment | EC | gene rule | PMID
Biomass (heterotrophic) updated | 29.9486 ATP [cytosol] + 29.89 H2O [cytosol] + 0.309071 L-Alanyl-tRNA(Ala) [cytosol] + 0.0949756 L-Arginyl-tRNA(Arg) [cytosol] + 0.0651649 L-Asparaginyl-tRNA(Asn) [cytosol] + 0.0651649 L-Aspartyl-tRNA(Asp) [cytosol] + 0.0110867 L-Cysteinyl-tRNA(Cys) [cytosol] + 0.082534 L-Glutaminyl-tRNA(Gln) [cytosol] + 0.082534 L-Glutamyl-tRNA(Glu) [cytosol] + 0.0997799 Glycyl-tRNA(Gly) [cytosol] + 0.0105939 L-Histidyl-tRNA(His) [cytosol] + 0.03326 L-Isoleucyl-tRNA(Ile) [cytosol] + 0.0813021 L-Leucyl-tRNA(Leu) [cytosol] + 0.0197096 L-Lysine-tRNA (Lys) [cytosol] + 0.0105939 L-Methionyl-tRNA (Met) [cytosol] + 0.0353541 L-Phenylalanyl-tRNA(Phe) [cytosol] + 0.0469335 L-Prolyl-tRNA(Pro) [cytosol] + 0.0230356 L-Seryl-tRNA(Ser) [cytosol] + 0.0928815 L-Threonyl-tRNA(Thr) [cytosol] + 0.00603607 L-Tryptophanyl-tRNA(Trp) [cytosol] + 0.00603607 L-Tyrosyl-tRNA(Tyr) [cytosol] + 0.0560492 L-Valyl-tRNA(Val) [cytosol] + 0.00108985 dATP [cytosol] + 0.00193751 dCTP [cytosol] + 0.00193751 dGTP [cytosol] + 0.00108985 dTTP [cytosol] + 0.0521028 CTP [cytosol] + 0.0521028 GTP [cytosol] + 0.0293078 UTP [cytosol] + 0.328363 D-Mannose [cytosol] + 0.524141 L-Arabinose [cytosol] + 0.696996 D-Galactose [cytosol] + 0.0284491 Monogalactosyldiacylglycerol (1-(9Z,12Z,15Z)-octadecatrienoyl,2-(4Z,7Z,10Z,13Z)-hexadecatetraenoyl, 18:3(9Z,12Z,15Z)/16:4(4Z,7Z,10Z,13Z)) [chloroplast] + 0.00324254 Monogalactosyldiacylglycerol (1-(9Z,12Z,15Z)-octadecatrienoyl,2-(7Z,10Z,13Z)-hexadecatrienoyl, 18:3(9Z,12Z,15Z)/16:3(7Z,10Z,13Z)) [chloroplast] + 0.00324254 Monogalactosyldiacylglycerol (1-(9Z,12Z,15Z)-octadecatrienoyl,2-(4Z,7Z,10Z)-hexadecatrienoyl, 18:3(9Z,12Z,15Z)/16:3(4Z,7Z,10Z)) [chloroplast] + 0.00324254 Monogalactosyldiacylglycerol (1-(9Z,12Z)-octadecadienoyl,2-(4Z,7Z,10Z,13Z)-hexadecatetraenoyl, 18:2(9Z,12Z)/16:4(4Z,7Z,10Z,13Z)) [chloroplast] + 0.000404224 Monogalactosyldiacylglycerol (1-(9Z,12Z)-octadecadienoyl,2-(7Z,10Z,13Z)-hexadecatrienoyl, 18:2(9Z,12Z)/16:3(7Z,10Z,13Z)) [chloroplast] + 0.000404224 Monogalactosyldiacylglycerol (1-(9Z,12Z)-octadecadienoyl,2-(4Z,7Z,10Z)-hexadecatrienoyl, 18:2(9Z,12Z)/16:3(4Z,7Z,10Z)) [chloroplast] + 0.00040423 Monogalactosyldiacylglycerol (1-(9Z,12Z,15Z)-octadecatrienoyl,2-(7Z,10Z)-hexadecadienoyl, 18:3(9Z,12Z,15Z)/16:2(7Z,10Z)) [chloroplast] + 0.000403142 Monogalactosyldiacylglycerol (1-(9Z,12Z)-octadecadienoyl,2-(7Z,10Z)-hexadecadienoyl, 18:2(9Z,12Z)/16:2(7Z,10Z)) [chloroplast] + 0.00020103 Monogalactosyldiacylglycerol (1-(9Z,12Z)-octadecadienoyl,2-(7Z)-hexadecenoyl, 18:2(9Z,12Z)/16:1(7Z)) [chloroplast] + 0.00020103 Monogalactosyldiacylglycerol (1-(9Z,12Z)-octadecadienoyl,2-(9Z)-hexadecenoyl, 18:2(9Z,12Z)/16:1(9Z)) [chloroplast] + 0.00020103 Monogalactosyldiacylglycerol (1-(9Z,12Z,15Z)-octadecatrienoyl,2-hexadecanoyl, 18:3(9Z,12Z,15Z)/16:0) [chloroplast] + 0.000200493 Monogalactosyldiacylglycerol (1-(9Z,12Z)-octadecadienoyl,2-hexadecanoyl, 18:2(9Z,12Z)/16:0) [chloroplast] + 0.000269407 Digalactosyldiacylglycerol (1-(9Z,12Z,15Z)-octadecatrienoyl,2-(4Z,7Z,10Z,13Z)-hexadecatetraenoyl, 18:3(9Z,12Z,15Z)/16:4(4Z,7Z,10Z,13Z)) [chloroplast] + 0.000739223 Digalactosyldiacylglycerol (1-(9Z,12Z,15Z)-octadecatrienoyl,2-(7Z,10Z,13Z)-hexadecatrienoyl, 18:3(9Z,12Z,15Z)/16:3(7Z,10Z,13Z)) [chloroplast] + 0.000739223 Digalactosyldiacylglycerol (1-(9Z,12Z,15Z)-octadecatrienoyl,2-(4Z,7Z,10Z)-hexadecatrienoyl, 18:3(9Z,12Z,15Z)/16:3(4Z,7Z,10Z)) [chloroplast] + 0.000536431 Digalactosyldiacylglycerol (1-(9Z,12Z,15Z)-octadecatrienoyl,2-(7Z,10Z)-hexadecadienoyl, 18:3(9Z,12Z,15Z)/16:2(7Z,10Z)) [chloroplast] + 0.000268213 Digalactosyldiacylglycerol (1-(9Z,12Z)-octadecadienoyl,2-(7Z,10Z,13Z)-hexadecatrienoyl, 18:2(9Z,12Z)/16:3(7Z,10Z,13Z)) [chloroplast] + 0.000268213 Digalactosyldiacylglycerol (1-(9Z,12Z)-octadecadienoyl,2-(4Z,7Z,10Z)-hexadecatrienoyl, 18:2(9Z,12Z)/16:3(4Z,7Z,10Z)) [chloroplast] + 0.000535244 Digalactosyldiacylglycerol (1-(9Z,12Z)-octadecadienoyl,2-(7Z,10Z)-hexadecadienoyl, 18:2(9Z,12Z)/16:2(7Z,10Z)) [chloroplast] + 0.000200717 Digalactosyldiacylglycerol (1-(9Z)-octadecenoyl,2-(7Z,10Z,13Z)-hexadecatrienoyl, 18:1(9Z)/16:3(7Z,10Z,13Z)) [chloroplast] + 0.000200717 Digalactosyldiacylglycerol (1-(9Z)-octadecenoyl,2-(4Z,7Z,10Z)-hexadecatrienoyl, 18:1(9Z)/16:3(4Z,7Z,10Z)) [chloroplast] + 0.000400552 Digalactosyldiacylglycerol (1-(9Z)-octadecenoyl,2-(7Z,10Z)-hexadecadienoyl, 18:1(9Z)/16:2(7Z,10Z)) [chloroplast] + 0.00240328 Digalactosyldiacylglycerol (1-(9Z,12Z,15Z)-octadecatrienoyl,2-hexadecanoyl, 18:3(9Z,12Z,15Z)/16:0) [chloroplast] + 0.00030041 Digalactosyldiacylglycerol (1-(9Z,12Z)-octadecadienoyl,2-(7Z)-hexadecenoyl, 18:2(9Z,12Z)/16:1(7Z)) [chloroplast] + 0.00030041 Digalactosyldiacylglycerol (1-(9Z,12Z)-octadecadienoyl,2-(9Z)-hexadecenoyl, 18:2(9Z,12Z)/16:1(9Z)) [chloroplast] + 0.00333054 Digalactosyldiacylglycerol (1-(9Z,12Z)-octadecadienoyl,2-hexadecanoyl, 18:2(9Z,12Z)/16:0) [chloroplast] + 0.000299752 Digalactosyldiacylglycerol (1-(9Z)-octadecenoyl,2-(7Z)-hexadecenoyl, 18:1(9Z)/16:1(7Z)) [chloroplast] + 0.000299752 Digalactosyldiacylglycerol (1-(9Z)-octadecenoyl,2-(9Z)-hexadecenoyl, 18:1(9Z)/16:1(9Z)) [chloroplast] + 0.0017281 Digalactosyldiacylglycerol (1-(9Z)-octadecenoyl,2-hexadecanoyl, 18:1(9Z)/16:0) [chloroplast] + 0.000406767 diacylglyceryl-N,N,N-trimethylhomoserine (18:3(9Z,12Z,15Z)/18:4(5Z,9Z,12Z,15Z)) [cytosol] + 0.00108183 diacylglyceryl-N,N,N-trimethylhomoserine (18:3(9Z,12Z,15Z)/18:3(5Z,9Z,12Z)) [cytosol] + 7.5126e-05 diacylglyceryl-N,N,N-trimethylhomoserine (18:2(9Z,12Z)/18:4(5Z,9Z,12Z,15Z)) [cytosol] + 0.00161842 diacylglyceryl-N,N,N-trimethylhomoserine (18:2(9Z,12Z)/18:3(5Z,9Z,12Z)) [cytosol] + 0.000269737 diacylglyceryl-N,N,N-trimethylhomoserine (18:1(9Z)/18:4(5Z,9Z,12Z,15Z)) [cytosol] + 0.000269737 diacylglyceryl-N,N,N-trimethylhomoserine (18:1(11Z)/18:4(5Z,9Z,12Z,15Z)) [cytosol] + 0.00209495 diacylglyceryl-N,N,N-trimethylhomoserine (16:0/18:4(5Z,9Z,12Z,15Z)) [cytosol] + 0.00040353 diacylglyceryl-N,N,N-trimethylhomoserine (18:2(9Z,12Z)/18:2(9Z,12Z)) [cytosol] + 0.000336279 diacylglyceryl-N,N,N-trimethylhomoserine (18:3(9Z,12Z,15Z)/18:1(9Z)) [cytosol] + 7.45306e-05 diacylglyceryl-N,N,N-trimethylhomoserine (18:2(9Z,12Z)/18:1(9Z)) [cytosol] + 0.000336279 diacylglyceryl-N,N,N-trimethylhomoserine (18:3(9Z,12Z,15Z)/18:1(11Z)) [cytosol] + 7.45306e-05 diacylglyceryl-N,N,N-trimethylhomoserine (18:2(9Z,12Z)/18:1(11Z)) [cytosol] + 0.000403535 diacylglyceryl-N,N,N-trimethylhomoserine (18:1(9Z)/18:3(5Z,9Z,12Z)) [cytosol] + 0.000403535 diacylglyceryl-N,N,N-trimethylhomoserine (18:1(11Z)/18:3(5Z,9Z,12Z)) [cytosol] + 0.00389987 diacylglyceryl-N,N,N-trimethylhomoserine (16:0/18:3(5Z,9Z,12Z)) [cytosol] + 0.000201233 diacylglyceryl-N,N,N-trimethylhomoserine (18:1(9Z)/18:2(9Z,12Z)) [cytosol] + 0.000201233 diacylglyceryl-N,N,N-trimethylhomoserine (18:1(11Z)/18:2(9Z,12Z)) [cytosol] + 7.43346e-05 diacylglyceryl-N,N,N-trimethylhomoserine (18:1(9Z)/18:1(9Z)) [cytosol] + 7.43346e-05 diacylglyceryl-N,N,N-trimethylhomoserine (18:1(9Z)/18:1(11Z)) [cytosol] + 7.43346e-05 diacylglyceryl-N,N,N-trimethylhomoserine (18:1(11Z)/18:1(9Z)) [cytosol] + 7.43346e-05 diacylglyceryl-N,N,N-trimethylhomoserine (18:1(11Z)/18:1(11Z)) [cytosol] + 0.00111119 diacylglyceryl-N,N,N-trimethylhomoserine (16:0/18:2(9Z,12Z)) [cytosol] + 7.6956e-05 diacylglyceryl-N,N,N-trimethylhomoserine (16:0/18:1(9Z)) [cytosol] + 7.6956e-05 diacylglyceryl-N,N,N-trimethylhomoserine (16:0/18:1(11Z)) [cytosol] + 0.000776961 Sulfoquinovosyldiacylglycerol (1-(9Z,12Z,15Z)-octadecatrienoyl,2-hexadecanoyl, 18:3(9Z,12Z,15Z)/16:0) [chloroplast] + 0.000726603 Sulfoquinovosyldiacylglycerol (1-(9Z,12Z)-octadecadienoyl,2-hexadecanoyl, 18:2(9Z,12Z)/16:0) [chloroplast] + 0.000483215 Sulfoquinovosyldiacylglycerol (1-(9Z)-octadecenoyl,2-hexadecanoyl, 18:1(9Z)/16:0) [chloroplast] + 0.000483215 Sulfoquinovosyldiacylglycerol (1-(11Z)-octadecenoyl,2-hexadecanoyl, 18:1(11Z)/16:0) [chloroplast] + 0.00244536 Sulfoquinovosyldiacylglycerol (dihexadecanoyl, n-C16:0) [chloroplast] + 0.00118279 2'-O-all-cis-5,9,12-octadecatrienoyl-sulfoquinovosyldiacylglycerol (2'-18:3(5,9,12)/18:1(9Z)/16:0) [cytosol] + 0.00118279 2'-O-all-cis-5,9,12-octadecatrienoyl-sulfoquinovosyldiacylglycerol (2'-18:3(5,9,12)/18:1(11Z)/16:0) [cytosol] + 0.001185 2'-O-all-cis-5,9,12-octadecatrienoyl-sulfoquinovosyldiacylglycerol (2'-18:3(5,9,12)/18:2(9Z,12Z)/16:0) [cytosol] + 0.00118722 2'-O-all-cis-5,9,12-octadecatrienoyl-sulfoquinovosyldiacylglycerol (2'-18:3(5,9,12)/18:3(9Z,12Z,15Z)/16:0) [cytosol] + 0.001185 2'-O-all-cis-5,9,12,15-octadecatetraenoyl-sulfoquinovosyldiacylglycerol (2'-18:4(5,9,12,15)/18:1(9Z)/16:0) [cytosol] + 0.001185 2'-O-all-cis-5,9,12,15-octadecatetraenoyl-sulfoquinovosyldiacylglycerol (2'-18:4(5,9,12,15)/18:1(11Z)/16:0) [cytosol] + 0.00118721 2'-O-all-cis-5,9,12,15-octadecatetraenoyl-sulfoquinovosyldiacylglycerol (2'-18:4(5,9,12,15)/18:2(9Z,12Z)/16:0) [cytosol] + 0.00118944 2'-O-all-cis-5,9,12,15-octadecatetraenoyl-sulfoquinovosyldiacylglycerol (2'-18:4(5,9,12,15)/18:3(9Z,12Z,15Z)/16:0) [cytosol] + 0.00123218 Phosphatidylglycerol (1-(9Z,12Z,15Z)-octadecatrienoyl,2-(3E)-hexadecenoyl, 18:3(9Z,12Z,15Z)/16:1(3E)) [chloroplast] + 0.000737304 Phosphatidylglycerol (1-(9Z,12Z,15Z)-octadecatrienoyl,2-hexadecanoyl, 18:3(9Z,12Z,15Z)/16:0) [chloroplast] + 0.00335883 Phosphatidylglycerol (1-(9Z,12Z)-octadecadienoyl,2-(3E)-hexadecenoyl, 18:2(9Z,12Z)/16:1(3E)) [chloroplast] + 0.00073531 Phosphatidylglycerol (1-(9Z,12Z)-octadecadienoyl,2-hexadecanoyl, 18:2(9Z,12Z)/16:0) [chloroplast] + 0.000449362 Phosphatidylglycerol (1-(9Z)-octadecenoyl,2-(3E)-hexadecenoyl, 18:1(9Z)/16:1(3E)) [chloroplast] + 0.000449362 Phosphatidylglycerol (1-(11Z)-octadecenoyl,2-(3E)-hexadecenoyl, 18:1(11Z)/16:1(3E)) [chloroplast] + 0.000611114 Phosphatidylglycerol (1-(9Z)-octadecenoyl,2-hexadecanoyl, 18:1(9Z)/16:0) [chloroplast] + 0.000611114 Phosphatidylglycerol (1-(11Z)-octadecenoyl,2-hexadecanoyl, 18:1(11Z)/16:0) [chloroplast] + 0.000196544 phosphatidylethanolamine (18:2(9Z,12Z)/18:3(5Z,9Z,12Z)) [cytosol] + 3.85379e-06 phosphatidylethanolamine (18:1(9Z)/18:4(5Z,9Z,12Z,15Z)) [cytosol] + 9.41615e-05 phosphatidylethanolamine (18:1(9Z)/18:3(5Z,9Z,12Z)) [cytosol] + 0.000127175 phosphatidylethanolamine (18:1(11Z)/18:4(5Z,9Z,12Z,15Z)) [cytosol] + 0.00310733 phosphatidylethanolamine (18:1(11Z)/18:3(5Z,9Z,12Z)) [cytosol] + 0.000653357 phosphatidylethanolamine (18:0/18:4(5Z,9Z,12Z,15Z)) [cytosol] + 0.00234571 phosphatidylethanolamine (18:0/18:3(5Z,9Z,12Z)) [cytosol] + 0.00191944 1-Phosphatidyl-D-myo-inositol (1-(11Z)-octadecenoyl,2-hexadecanoyl, 18:1(11Z)/16:0) [cytosol] + 0.000258387 1-Phosphatidyl-D-myo-inositol (1-(9Z)-octadecenoyl,2-hexadecanoyl, 18:1(9Z)/16:0) [cytosol] + 0.00132863 Triacylglycerol (16:0/18:1(11Z)/16:0) [cytosol] + 0.00132863 Triacylglycerol (16:0/18:1(9Z)/16:0) [cytosol] + 0.00128536 Triacylglycerol (18:0/18:1(9Z)/16:0) [cytosol] + 0.00128838 Triacylglycerol (18:1(11Z)/18:1(11Z)/16:0) [cytosol] + 0.00128838 Triacylglycerol (18:1(11Z)/18:1(9Z)/16:0) [cytosol] + 0.00128838 Triacylglycerol (18:1(9Z)/18:1(11Z)/16:0) [cytosol] + 0.00128838 Triacylglycerol (18:1(9Z)/18:1(9Z)/16:0) [cytosol] + 0.00128536 Triacylglycerol (16:0/18:1(11Z)/18:0) [cytosol] + 0.00128536 Triacylglycerol (16:0/18:1(9Z)/18:0) [cytosol] + 0.00124483 Triacylglycerol (18:0/18:1(9Z)/18:0) [cytosol] + 0.00124766 Triacylglycerol (18:1(11Z)/18:1(11Z)/18:0) [cytosol] + 0.00124766 Triacylglycerol (18:1(11Z)/18:1(9Z)/18:0) [cytosol] + 0.00124766 Triacylglycerol (18:1(9Z)/18:1(11Z)/18:0) [cytosol] + 0.00124766 Triacylglycerol (18:1(9Z)/18:1(9Z)/18:0) [cytosol] + 0.00128838 Triacylglycerol (16:0/18:1(11Z)/18:1(11Z)) [cytosol] + 0.00128838 Triacylglycerol (16:0/18:1(9Z)/18:1(11Z)) [cytosol] + 0.00124766 Triacylglycerol (18:0/18:1(9Z)/18:1(11Z)) [cytosol] + 0.00125051 Triacylglycerol (18:1(11Z)/18:1(11Z)/18:1(11Z)) [cytosol] + 0.00125051 Triacylglycerol (18:1(11Z)/18:1(9Z)/18:1(11Z)) [cytosol] + 0.00125051 Triacylglycerol (18:1(9Z)/18:1(11Z)/18:1(11Z)) [cytosol] + 0.00125051 Triacylglycerol (18:1(9Z)/18:1(9Z)/18:1(11Z)) [cytosol] + 0.00128838 Triacylglycerol (16:0/18:1(11Z)/18:1(9Z)) [cytosol] + 0.00128838 Triacylglycerol (16:0/18:1(9Z)/18:1(9Z)) [cytosol] + 0.00124766 Triacylglycerol (18:0/18:1(9Z)/18:1(9Z)) [cytosol] + 0.00125051 Triacylglycerol (18:1(11Z)/18:1(11Z)/18:1(9Z)) [cytosol] + 0.00125051 Triacylglycerol (18:1(11Z)/18:1(9Z)/18:1(9Z)) [cytosol] + 0.00125051 Triacylglycerol (18:1(9Z)/18:1(11Z)/18:1(9Z)) [cytosol] + 0.00125051 Triacylglycerol (18:1(9Z)/18:1(9Z)/18:1(9Z)) [cytosol] + 0.00129445 Triacylglycerol (16:0/18:1(11Z)/18:3(5Z,9Z,12Z)) [cytosol] + 0.00129445 Triacylglycerol (16:0/18:1(9Z)/18:3(5Z,9Z,12Z)) [cytosol] + 0.00125335 Triacylglycerol (18:0/18:1(9Z)/18:3(5Z,9Z,12Z)) [cytosol] + 0.00125622 Triacylglycerol (18:1(11Z)/18:1(11Z)/18:3(5Z,9Z,12Z)) [cytosol] + 0.00125622 Triacylglycerol (18:1(11Z)/18:1(9Z)/18:3(5Z,9Z,12Z)) [cytosol] + 0.00125622 Triacylglycerol (18:1(9Z)/18:1(11Z)/18:3(5Z,9Z,12Z)) [cytosol] + 0.00125622 Triacylglycerol (18:1(9Z)/18:1(9Z)/18:3(5Z,9Z,12Z)) [cytosol] + 0.0012975 Triacylglycerol (16:0/18:1(11Z)/18:4(5Z,9Z,12Z,15Z)) [cytosol] + 0.0012975 Triacylglycerol (16:0/18:1(9Z)/18:4(5Z,9Z,12Z,15Z)) [cytosol] + 0.00125621 Triacylglycerol (18:0/18:1(9Z)/18:4(5Z,9Z,12Z,15Z)) [cytosol] + 0.0012591 Triacylglycerol (18:1(11Z)/18:1(11Z)/18:4(5Z,9Z,12Z,15Z)) [cytosol] + 0.0012591 Triacylglycerol (18:1(11Z)/18:1(9Z)/18:4(5Z,9Z,12Z,15Z)) [cytosol] + 0.0012591 Triacylglycerol (18:1(9Z)/18:1(11Z)/18:4(5Z,9Z,12Z,15Z)) [cytosol] + 0.0012591 Triacylglycerol (18:1(9Z)/18:1(9Z)/18:4(5Z,9Z,12Z,15Z)) [cytosol] + 0.0370622 Acetate [cytosol] + 0.030046 Propionate (n-C3:0) [cytosol] + 0.0252635 Butyrate (n-C4:0) [cytosol] + 0.0120835 Glycerol [cytosol] + 0.001787 NAD+ [cytosol] + 4.5e-05 NADH [cytosol] + 0.000112 NADP+ [cytosol] + 0.000335 NADPH [cytosol] + 2e-06 Biotin [cytosol] + 0.000223 Thiamine monophosphate [cytosol] + 0.000223 FAD [cytosol] + 5.9e-05 Reduced glutathione [cytosol] => 29.89 ADP [cytosol] + 29.89 H+ [cytosol] + 29.89 Phosphate [cytosol] + 0.309071 tRNA(Ala) [cytosol] + 0.0949756 tRNA(Arg) [cytosol] + 0.0651649 tRNA(Asn) [cytosol] + 0.0651649 tRNA(Asp) [cytosol] + 0.0110867 tRNA(Cys) [cytosol] + 0.082534 tRNA(Gln) [cytosol] + 0.082534 tRNA(Glu) [cytosol] + 0.0997799 tRNA(Gly) [cytosol] + 0.0105939 tRNA(His) [cytosol] + 0.03326 tRNA(Ile) [cytosol] + 0.0813021 tRNA(Leu) [cytosol] + 0.0197096 tRNA(Lys) [cytosol] + 0.0105939 tRNA(Met) [cytosol] + 0.0353541 tRNA(Phe) [cytosol] + 0.0469335 tRNA(Pro) [cytosol] + 0.0230356 tRNA(Ser) [cytosol] + 0.0928815 tRNA(Thr) [cytosol] + 0.00603607 tRNA(Trp) [cytosol] + 0.00603607 tRNA(Tyr) [cytosol] + 0.0560492 tRNA(Val) [cytosol] | several | - | - | -